Cardiolipin Biosynthesis CL(a-13:0/a-21:0/a-13:0/i-24:0)[rac] (SMP0369371)

Organism: Homo sapiens
Category: Metabolite Pathway / Metabolic

Reactions among these elements
1. Dihydroxyacetone phosphate + NADH => Glycerol 3-phosphate + NAD; catalyst: Glycerol-3-phosphate dehydrogenase [NAD(+)], cytoplasmic (GPD1)
2. Anteisotridecanoyl-CoA + Glycerol 3-phosphate => Coenzyme A + LysoPA(a-13:0/0:0); catalyst: Glycerol-3-phosphate acyltransferase (GPAM)
3. LysoPA(a-13:0/0:0) + Anteisoheneicosanoyl-CoA => PA(a-13:0/a-21:0) + Coenzyme A; catalyst: 1-Acyl-sn-glycerol-3-phosphate acyltransferase epsilon (AGPAT5)
4. Cytidine triphosphate + PA(a-13:0/a-21:0) => Pyrophosphate + CDP-DG(a-13:0/a-21:0); catalyst: Phosphatidate cytidylyltransferase 2 (CDS2)
5. CDP-DG(a-13:0/a-21:0) + Glycerol 3-phosphate => PGP(a-13:0/a-21:0) + Cytidine monophosphate; catalyst: CDP-diacylglycerol--glycerol-3-phosphate 3-phosphatidyltransferase, mitochondrial (PGS1)

Proteins
Glycerol-3-phosphate dehydrogenase [NAD(+)], cytoplasmic (GPD1, P21695); 1-Acyl-sn-glycerol-3-phosphate acyltransferase epsilon (AGPAT5, Q9NUQ2); Phosphatidate cytidylyltransferase 2 (CDS2, O95674); CDP-diacylglycerol--glycerol-3-phosphate 3-phosphatidyltransferase, mitochondrial (PGS1, Q32NB8); Phosphatidylglycerophosphatase and protein-tyrosine phosphatase 1 (PTPMT1, Q8WUK0); Cardiolipin synthase (CRLS1, Q9UJA2); Glycerol-3-phosphate acyltransferase

Genes in the diagram
GPAM

Metabolites
Anteisoheneicosanoyl-CoA; Anteisotridecanoyl-CoA; CDP-DG(a-13:0/a-21:0); CDP-DG(a-13:0/i-24:0); Coenzyme A; Cytidine monophosphate; Cytidine triphosphate; Dihydroxyacetone phosphate; Glycerol 3-phosphate; Hydrogen Ion; LysoPA(a-13:0/0:0); NAD; NADH; PA(a-13:0/a-21:0); PG(16:0/16:0); PGP(a-13:0/a-21:0); Phosphate; Pyrophosphate; Water

Summary
Cardiolipin (CL) is an important component of the inner mitochondrial membrane where it constitutes about 20% of the total lipid composition. It is essential for the optimal function of numerous enzymes that are involved in mitochondrial energy metabolism (Wikipedia). Cardiolipin biosynthesis occurs mainly in the mitochondria, but there also exists an alternative synthesis route for CDP-diacylglycerol that takes place in the endoplasmic reticulum. This second route may supplement this pathway. All membrane-localized enzymes are coloured dark green in the image. First, dihydroxyacetone phosphate (or glycerone phosphate) from glycolysis is used by the cytosolic enzyme glycerol-3-phosphate dehydrogenase [NAD(+)] to synthesize sn-glycerol 3-phosphate. Second, the mitochondrial outer membrane enzyme glycerol-3-phosphate acyltransferase esterifies an acyl-group to the sn-1 position of sn-glycerol 3-phosphate to form 1-acyl-sn-glycerol 3-phosphate (lysophosphatidic acid or LPA). Third, the enzyme 1-acyl-sn-glycerol-3-phosphate acyltransferase converts LPA into phosphatidic acid (PA or 1,2-diacyl-sn-glycerol 3-phosphate) by esterifying an acyl-group to the sn-2 position of the glycerol backbone. PA is then transferred to the inner mitochondrial membrane to continue cardiolipin synthesis. Fourth, magnesium-dependent phosphatidate cytidylyltransferase catalyzes the conversion of PA into CDP-diacylglycerol. Fifth, CDP-diacylglycerol--glycerol-3-phosphate 3-phosphatidyltransferase synthesizes phosphatidylglycerophosphate (PGP). Sixth, phosphatidylglycerophosphatase and protein-tyrosine phosphatase dephosphorylates PGP to form phosphatidylglycerol (PG). Last, cardiolipin synthase catalyzes the synthesis of cardiolipin by transferring a phosphatidyl group from a second CDP-diacylglycerol to PG. It requires a divalent metal cation cofactor.

References
PMID 16678169, PMID 21173190, PMID 22409430, PMID 16460752, PMID 24549054, PMID 7772607, PMID 14702039, PMID 17974005